Cardiolipin Biosynthesis CL(18:1(9Z)/20:2(11Z,14Z)/22:6(4Z,7Z,10Z,13Z,16Z,19Z)/18:1(9Z)) (SMP0654112)

Organism: Rattus norvegicus
Category: Metabolite Pathway / Metabolic

Summary:
Cardiolipin (CL) is an important component of the inner mitochondrial membrane where it constitutes about 20% of the total lipid composition. It is essential for the optimal function of numerous enzymes that are involved in mitochondrial energy metabolism (Wikipedia). Cardiolipin biosynthesis occurs mainly in the mitochondria, but there also exists an alternative synthesis route for CDP-diacylglycerol that takes place in the endoplasmic reticulum. This second route may supplement this pathway. All membrane-localized enzymes are coloured dark green in the image. First, dihydroxyacetone phosphate (or glycerone phosphate) from glycolysis is used by the cytosolic enzyme glycerol-3-phosphate dehydrogenase [NAD(+)] to synthesize sn-glycerol 3-phosphate. Second, the mitochondrial outer membrane enzyme glycerol-3-phosphate acyltransferase esterifies an acyl-group to the sn-1 position of sn-glycerol 3-phosphate to form 1-acyl-sn-glycerol 3-phosphate (lysophosphatidic acid or LPA). Third, the enzyme 1-acyl-sn-glycerol-3-phosphate acyltransferase converts LPA into phosphatidic acid (PA or 1,2-diacyl-sn-glycerol 3-phosphate) by esterifying an acyl-group to the sn-2 position of the glycerol backbone. PA is then transferred to the inner mitochondrial membrane to continue cardiolipin synthesis. Fourth, magnesium-dependent phosphatidate cytidylyltransferase catalyzes the conversion of PA into CDP-diacylglycerol. Fifth, CDP-diacylglycerol--glycerol-3-phosphate 3-phosphatidyltransferase synthesizes phosphatidylglycerophosphate (PGP). Sixth, phosphatidylglycerophosphatase and protein-tyrosine phosphatase dephosphorylates PGP to form phosphatidylglycerol (PG). Last, cardiolipin synthase catalyzes the synthesis of cardiolipin by transferring a phosphatidyl group from a second CDP-diacylglycerol to PG. It requires a divalent metal cation cofactor.

References:
PMID 15057822, PMID 22673903, PMID 15489334, PMID 15632090